KBase model GCF_000063545.1: Nicotinate and nicotinamide metabolism
Organism: Orientia tsutsugamushi str. Boryong
6 reactions and 1 gene.
The model file names no subsystems; reactions are grouped by the subsystem or pathway that their identifiers have in BiGG, VMH, KEGG or MetaCyc, so a group may be only a fragment of its pathway.

1. ATP:NAD+ 2'-phosphotransferase (rxn00077_c0), EC 2.7.1.23
   ATP + NAD <=> NADP + ADP + H+  (cytosol)
   Genes: OTBS_RS05720

2. glycerone phosphate:iminosuccinate alkyltransferase (cyclizing) (rxn02988_c0), EC 2.5.1.72
   Glycerone-phosphate + Iminoaspartate => 2 H2O + Phosphate + Quinolinate  (cytosol)

3. Nicotinate-nucleotide:pyrophosphate phosphoribosyltransferase (carboxylating) (rxn02402_c0), EC 2.4.2.19
   H+ + PRPP + Quinolinate => CO2 + PPi + Nicotinate ribonucleotide  (cytosol)

4. ATP:nicotinamide-nucleotide adenylyltransferase (rxn02155_c0), EC 2.7.7.1, 2.7.7.18
   ATP + Nicotinate ribonucleotide => PPi + Deamido-NAD  (cytosol)

5. deamido-NAD+:ammonia ligase (AMP-forming) (rxn00138_c0), EC 6.3.1.5, 6.3.5.1
   ATP + NH3 + Deamido-NAD => NAD + PPi + AMP + 2 H+  (cytosol)

6. Nicotinate D-ribonucleotide:diphosphate phosphoribosyltransferase (rxn01265_c0), EC 2.4.2.11
   PRPP + Niacin => PPi + Nicotinate ribonucleotide  (cytosol)